UTI89 (PaulineGHG/aucomana): Reactions with no subsystem (part 4 of 5)
Organism: an organism or community that the file does not name
851 reactions and 905 genes.

- D-myo-inositol (1,2,3,4,5)-pentakisphosphate + H2O → D-myo-inositol (2,3,4,5) tetrakisphosphate + phosphate in the cytosol. RXN-17495, encoded by UTI89_C1049.
- D-myo-inositol (2,3,4,5) tetrakisphosphate + H2O → D-myo-inositol (2,4,5) trisphosphate + phosphate in the cytosol. RXN-17489, encoded by UTI89_C1049.
- D-myo-inositol (2,4,5) trisphosphate + H2O → D-myo-inositol (2,5) bisphosphate + phosphate in the cytosol. RXN-17490, encoded by UTI89_C1049.
- D-myo-inositol (2,5) bisphosphate + H2O → 1D-myo-inositol 2-monophosphate + phosphate in the cytosol. RXN-17493, encoded by UTI89_C1049.
- ethyl acetate + H2O → ethanol + H+ + acetate in the cytosol. RXN-17577, encoded by UTI89_C3913.
- 2-hydroxyisobutyramide + H2O → 2-hydroxy-2-methylpropanoate + ammonium in the cytosol. RXN-17608, encoded by (UTI89_C4786) or (UTI89_C0629) or (UTI89_C2212) or (UTI89_C0259) or (UTI89_C3472) or (UTI89_C3218) or (UTI89_C3410) or (UTI89_C0997).
- 3-oxo-5,6-didehydrosuberyl-CoA semialdehyde → 2-hydroxycyclohepta-1,4,6-triene-1-carboxyl-CoA + H2O in the cytosol. RXN-17752, no gene assigned.
- melibionate + H2O → α-D-galactopyranose + D-gluconate in the cytosol. alpha-galactosidase monomer, subunit of alpha-galactosidase, encoded by UTI89_C4713.
- p-nitrophenyl-α-D-galactopyranoside + H2O → H+ + Galactose + 4-nitrophenol in the cytosol. alpha-galactosidase monomer, subunit of alpha-galactosidase, encoded by (UTI89_C1705) or (UTI89_C4713) or (UTI89_C1098).
- an L-phenylalanyl-[tRNAPhe] + an N-terminal arginyl-[protein] → L-phenylalanyl-L-arginyl-[protein] + a tRNAPhe + H+ in the cytosol. leucyl, phenylalanyl-tRNA-protein transferase, encoded by UTI89_C0900.
- an L-phenylalanyl-[tRNAPhe] + an N-terminal L-lysyl-[protein] → L-phenylalanyl-L-lysyl-[protein] + a tRNAPhe + H+ in the cytosol. leucyl, phenylalanyl-tRNA-protein transferase, encoded by UTI89_C0900.
- phosphoribulosylformimino-AICAR-phosphate + ammonium → 5-amino-1-(5-phospho-D-ribosyl)imidazole-4-carboxamide + H2O + H+ + D-erythro-1-(imidazol-4-yl)-glycerol 3-phosphate in the cytosol. imidazole glycerol phosphate synthase holoenzyme, encoded by (UTI89_C2298) or (UTI89_C2296).
- 2 2,6-dimethoxyphenol + dioxygen → 3,3',5,5'-tetramethoxydiphenoquinone + 2 H2O in the cytosol. blue copper oxidase CueO precursor, encoded by UTI89_C0136.
- carbonic acid ⇌ hydrogencarbonate + H+ in the cytosol. RXN-18031, no gene assigned.
- ammonium + ATP + hydrogencarbonate ⇌ carbamoyl phosphate + ADP + H2O + H+ in the cytosol. carbamate kinase, encoded by (UTI89_C0549) or (UTI89_C3259) or (UTI89_C4856) or (UTI89_C0352) or (UTI89_C4405).
- carbamoyl phosphate + ATP + H2O → phosphate + diphosphate + (O-carbamoyl)adenylate in the cytosol. hydrogenase maturation protein HypF, encoded by UTI89_C3074.
- (O-carbamoyl)adenylate + a HypE hydrogenase maturation protein → a HypE hydrogenase maturation protein-S-carboxamide + AMP + H+ in the cytosol. hydrogenase maturation protein HypF, encoded by UTI89_C3074.
- a HypE hydrogenase maturation protein-S-carboxamide + ATP → a HypE hydrogenase maturation protein-S-cyanate + ADP + phosphate + H+ in the cytosol. hydrogenase isoenzymes formation protein HypE, encoded by UTI89_C3093.
- carbamoyl phosphate → cyanate + phosphate + H+ in the cytosol. RXN-17753, no gene assigned.
- carbamoyl phosphate + a [HypE hydrogenase maturation protein] C-terminal L-cysteine + ATP + H2O → a [HypE hydrogenase maturation protein] C-terminal S-carboxamidyl-L-cysteine + AMP + diphosphate + phosphate + H+ in the cytosol. HypF carbamoyltransferase, encoded by UTI89_C3074.
- hydrogencarbonate ⇌ carbonate + H+ in the cytosol. RXN-18032, no gene assigned.
- carbamate + H2O + H+ ⇌ hydrogencarbonate + ammonium in the cytosol. carbamate kinase, encoded by (UTI89_C0549) or (UTI89_C4856) or (UTI89_C3259) or (UTI89_C0352) or (UTI89_C4405).
- glycyl-glycine + γ-glutamyl-p-nitroanilide → γ-L-glutamyl-glycylglycine + 4-nitroaniline in the cytosol. gamma-glutamyltranspeptidase precursor, encoded by UTI89_C3954.
- a long-linear α-D-glucan + α-D-glucopyranose ⇌ 2 a short 1,4-α-D-glucan in the cytosol. 4-alpha-glucanotransferase, encoded by UTI89_C3917.
- a folate + NADPH + H+ → a 7,8-dihydrofolate + NADP+ in the cytosol. dihydrofolate reductase, encoded by (UTI89_C0054) or (UTI89_C1794).
- (2Z,4Z)-2-chloro-3-hydroxyhexa-2,4-dienedioate ⇌ 5-chloromaleylacetate in the cytosol. RXN-18364, no gene assigned.
- 2-dehydro-3-deoxy-D-octonate ⇌ 3-deoxy-α-D-manno-2-octulosonate in the cytosol. RXN-18392, no gene assigned.
- a 7,8-dihydro-8-oxoguanine in DNA + H2O → 7,8-dihydro-8-oxoguanine + a 5'-phospho-[DNA] + a [DNA]-nucleotide-3'-phosphate + 4-oxo-2-pentenal + 2 H+ in the cytosol. formamidopyrimidine DNA glycosylase, encoded by UTI89_C4178.
- roseoflavin + ATP → roseoflavin 5'-phosphate + ADP + H+ in the cytosol. riboflavin biosynthesis protein RibF; riboflavin kinase (flavokinase), encoded by UTI89_C0027.
- H+ + roseoflavin 5'-phosphate + ATP → roseoflavin adenine dinucleotide + diphosphate in the cytosol. RXN-18511, encoded by UTI89_C0027.
- a peptide with an N-terminal L-lysine + H2O → L-lysine + a peptide in the cytosol. aminopeptidase B, encoded by UTI89_C2845.
- a cytidine34 in tRNAIle2 + L-lysine + ATP → a lysidine34 in tRNAIle2 + AMP + diphosphate + 2 H+ in the cytosol. L-lysine:[tRNAIle2]-cytidine34 ligase (AMP-forming), encoded by UTI89_C0203.
- benzo[a]pyrene-4,5-oxide + H2O → (4R,5R)-benzo[a]pyrene-trans-4,5-dihydrodiol in the cytosol. hypothetical protein YihX, encoded by UTI89_C4469.
- styrene oxide + H2O → (1S)-1-phenylethane-1,2-diol in the cytosol. hypothetical protein YihX, encoded by UTI89_C4469.
- AZD1979 + H2O → M1 in the cytosol. hypothetical protein YihX, encoded by UTI89_C4469.
- a Chi-site containing double stranded DNA with a blunt end + ATP + H2O + a RecA DNA recombination and repair protein → a double stranded DNA with a RecA protein loaded 3' overhang + ADP + phosphate + H+ in the cytosol. exodeoxyribonuclease V, encoded by (UTI89_C3221) or (UTI89_C3223) or (UTI89_C3220).
- 2 hispidin + hydrogen peroxide → 3,14'-bihispidinyl + 2 H2O in the cytosol. bifunctional catalase HPI/peroxidase HPI, encoded by (UTI89_C4532) or (UTI89_C2807).
- a 1-acyl-2-lyso-phosphatidylethanolamine + H2O → a carboxylate + sn-glycero-3-phosphoethanolamine + H+ in the cytosol. lysophospholipase L2, encoded by UTI89_C4389.
- {[4-({1-[5-(4-methoxyphenyl)-1,3,4-oxadiazole-2-carbonyl]azetidin-3-yl}oxy)phenyl]methyl}(methyl)[(3-methyloxetan-3-yl)methyl]amine + H2O → 2-[({[4-({1-[5-(4-methoxyphenyl)-1,3,4-oxadiazole-2-yl}oxy)phenyl]methyl}(methyl)amino)methyl]-2-methylpropane-1,3-diol in the cytosol. hypothetical protein YihX, encoded by UTI89_C4469.
- 7,8-dihydrofolate monoglutamate + NADPH + H+ → 5,6,7,8-tetrahydrofolate + NADP+ in the cytosol. dihydrofolate reductase, encoded by (UTI89_C0054) or (UTI89_C1794).
- 2 ATP + 2 cob(II)alamin + a [reduced flavoprotein] + 2 H2O → 2 adenosylcobalamin + 2 diphosphate + 2 phosphate + an [oxidized flavoprotein] + 2 H+ in the cytosol. RXN-19336, encoded by UTI89_C2783.
- 1-(4-methoxyphenyl)-N-methyl-N-[(3-methyloxetan-3-yl)methyl]methanamine + H2O → 2-{[(4-methoxybenzyl)(methyl)amino]methyl}-2-methylpropane-1,3-diol in the cytosol. hypothetical protein YihX, encoded by UTI89_C4469.
- D-cysteine → hydrogen sulfide + 2-aminoprop-2-enoate in the cytosol. RXN-19381, encoded by UTI89_C2120.
- cis-vaccenyl acetate + H2O → cis-vaccenyl alcohol + acetate + H+ in the cytosol. RXN-19416, encoded by (UTI89_C3913) or (UTI89_C0504).
- 2,3-dihydroxybenzoate + a holo-[EntB aryl-carrier protein] + ATP → a 2,3-dihydroxybenzoyl-[EntB aryl-carrier protein] + AMP + diphosphate in the cytosol. enterobactin synthetase component F, encoded by (UTI89_C2187) or (UTI89_C0588) or (UTI89_C0596) or (UTI89_C0597).
- 2,3-dihydroxybenzoate + an aryl-carrier protein + ATP → a 2,3-dihydroxybenzoyl-[aryl-carrier protein] + AMP + diphosphate in the cytosol. RXN-19447, encoded by UTI89_C0596.
- 2,3-dihydroxybenzoate + a holo-[DhbB aryl-carrier protein] + ATP → a 2,3-dihydroxybenzoyl-[DhbB aryl-carrier protein] + AMP + diphosphate in the cytosol. RXN-19450, encoded by UTI89_C0596.
- an apo [peptidyl-carrier protein] + coenzyme A → adenosine 3',5'-bisphosphate + a holo [peptidyl-carrier protein] + H+ in the cytosol. holo-[acyl-carrier protein] synthase, encoded by (UTI89_C3991) or (UTI89_C2884).
- trimethylamine N-oxide + 2 a reduced TorC protein + 3 H+ → 2 an oxidized TorC protein + H2O + trimethylamine in the cytosol. trimethylamine-N-oxide reductase 1 precursor, encoded by (UTI89_C2076) or (UTI89_C1061) or (UTI89_C2077) or (UTI89_C1060).
- trimethylamine N-oxide + 2 a reduced TorY protein + 3 H+ → trimethylamine + 2 an oxidized TorY protein + H2O in the cytosol. trimethylamine-N-oxide reductase 2 precursor, encoded by (UTI89_C2076) or (UTI89_C1061) or (UTI89_C2077) or (UTI89_C1060).
- a glycyl-[tRNAAla] + H2O → glycine + a tRNAAla + H+ in the cytosol. RXN-19726, encoded by UTI89_C4471.
- a D-tyrosyl-[tRNATyr] + H2O → D-tyrosine + a tRNATyr + H+ in the cytosol. RXN-19727, encoded by UTI89_C4471.
- a D-aspartyl-[tRNAasp] + H2O → D-aspartate + tRNAasp + H+ in the cytosol. RXN-19728, encoded by UTI89_C4471.
- a D-tryptophanyl-[tRNATrp] + H2O → D-tryptophan + a tRNATrp + H+ in the cytosol. RXN-19729, encoded by UTI89_C4471.
- p-nitrophenyl-β-D-galactoside + H2O → 4-nitrophenol + Galactose + H+ in the cytosol. beta-galactosidase, encoded by (UTI89_C3516) or (UTI89_C0371) or (UTI89_C3517).
- a pectin + H2O → H+ + a pectate + methanol in the cytosol. putative lipoprotein YbhC precursor, encoded by UTI89_C0770.
- methanol + hydrogen peroxide → formaldehyde + 2 H2O in the cytosol. catalase HPII, encoded by (UTI89_C1925) or (UTI89_C4532).
- ATP + D-sedoheptulose → ADP + D-sedoheptulose 1-phosphate + H+ in the cytosol. hypothetical protein, encoded by (UTI89_C0415) or (UTI89_C3698 and UTI89_C3691).
- an [RNA] containing cytidine + H2O → an [RNA]-3'-cytidine-3'-phosphate + a 5'-hydroxy-ribonucleotide-3'-[RNA] + H+ in the cytosol. RXN-19932, encoded by UTI89_C0613.
- an [RNA] containing uridine + H2O → an [RNA]-3'-uridine-3'-phosphate + a 5'-hydroxy-ribonucleotide-3'-[RNA] + H+ in the cytosol. RXN-19933, encoded by UTI89_C0613.
- an [RNA] containing cytidine → an [RNA]-3'-cytidine-2',3'-cyclophosphate + a 5'-hydroxy-ribonucleotide-3'-[RNA] in the cytosol. RXN-19934, encoded by UTI89_C0613.
- an [RNA]-3'-cytidine-2',3'-cyclophosphate + H2O → H+ + an [RNA]-3'-cytidine-3'-phosphate in the cytosol. RXN-19935, encoded by UTI89_C0613.
- an [RNA] containing uridine → an [RNA]-3'-uridine-2',3'-cyclophosphate + a 5'-hydroxy-ribonucleotide-3'-[RNA] in the cytosol. RXN-19936, encoded by UTI89_C0613.
- an [RNA]-3'-uridine-2',3'-cyclophosphate + H2O → an [RNA]-3'-uridine-3'-phosphate + H+ in the cytosol. RXN-19937, encoded by UTI89_C0613.
- a [disulfide-bond carrier protein] with reduced L-cysteine residues [extracellular] + an [oxidized DsbB protein] [cytosol] → a [disulfide-bond carrier protein] carrying a disulfide bond [extracellular] + a [reduced DsbB protein] [cytosol]. RXN-20160, encoded by UTI89_C1371.
- 4-nitrocatecholsulfate + H2O → H+ + 4-nitrocatechol + sulfate in the cytosol. putative sulfatase, encoded by (UTI89_C1712) or (UTI89_C4359) or (UTI89_C2466) or (UTI89_C3605) or (UTI89_C4881) or (UTI89_C4708) or (UTI89_C4086) or (UTI89_C4546) or (UTI89_C2552).
- S-adenosyl-L-methionine ⇌ (R)-S-adenosyl-L-methionine in the cytosol. RXN-20459, no gene assigned.
- L-quinate + NAD+ → 3-dehydroquinate + NADH + H+ in the cytosol. RXN-20483, encoded by UTI89_C1884.
- an sn-glycero-3-phospho-N-(acyl)ethanolamine + H2O → an N-acylethanolamine + sn-glycerol 3-phosphate + H+ in the cytosol. glycerophosphodiester phosphodiesterase, periplasmic, encoded by (UTI89_C3956) or (UTI89_C2519).
- an N-acylphosphatidylethanolamine + H2O → an N-acyl-2-acyl-1-lysophosphatidylethanolamine + a fatty acid + H+ in the cytosol. phospholipase A1 precursor, encoded by UTI89_C4384.
- 3-deoxy-D-arabino-heptulosonate 7-phosphate → 3-deoxy-D-arabino-heptulopyranuronate 7-phosphate in the cytosol. 3-dehydroquinate synthase, encoded by UTI89_C3887.
- 3-deoxy-D-arabino-heptulopyranuronate 7-phosphate → 3-dehydroquinate + phosphate in the cytosol. 3-dehydroquinate synthase, encoded by UTI89_C3887.
- NAD+ + a reduced → an oxidized + NADH + H+ in the cytosol. alkyl hydroperoxide reductase, encoded by (UTI89_C0608) or (UTI89_C0609).
- a 5-carboxymethylaminomethyl-2-thiouridine34 in tRNA + geranyl diphosphate + selenophosphate + H2O → a 5-carboxymethylaminomethyl-2-selenouridine34 in tRNA + (2E)-3,7-dimethylocta-2,6-diene-1-thiol + diphosphate + phosphate in the cytosol. RXN-20762, encoded by UTI89_C0532.
- ATP [cytosol] + an oligomycin [cytosol] + H2O [cytosol] → ADP [cytosol] + phosphate [cytosol] + an oligomycin [extracellular]. RXN-20868, encoded by (UTI89_C0477) or (UTI89_C0476).
- ampicillin + H2O → (4S)-2-[(S)-[(2R)-2-amino-2-phenylacetamido](carboxylato)methyl]-5,5-dimethyl-1,3-thiazolidine-4-carboxylate + H+ in the cytosol. beta-lactamase precursor, encoded by (UTI89_C3107) or (UTI89_C4750) or (UTI89_C0391).
- L-leucine ⇌ D-leucine in the cytosol. RXN-20895, encoded by (UTI89_C3340) or (UTI89_C3879).
- a 1-palmitoyl-2-acyl-phosphatidylserine + lipid A-core oligosaccharide (E. coli K-12 core type) → a hepta-acylated core oligosaccharide lipid A (E. coli K-12 type) + a 2-acyl-1-lyso-phosphatidylserine in the cytosol. RXN-20913, encoded by UTI89_C0626.
- a 1-palmitoyl-2-acyl-phosphatidylethanolamine + lipid A-core oligosaccharide (E. coli K-12 core type) → a 2-acyl-1-lyso-phosphatidylethanolamine + a hepta-acylated core oligosaccharide lipid A (E. coli K-12 type) in the cytosol. RXN-20914, encoded by UTI89_C0626.
- an acyl-[acyl-carrier protein] + a 2-acyl-1-lyso-phosphatidylethanolamine ⇌ a soluble [acyl-carrier protein] + an L-1-phosphatidylethanolamine in the cytosol. bifunctional 2-acylglycerophosphoethanolamine acyltransferase/acyl-acyl carrier protein synthetase, encoded by UTI89_C3240.
- laurate + a soluble [acyl-carrier protein] + ATP → a dodecanoyl-[acp] + AMP + diphosphate in the cytosol. acyl-[acyl-carrier-protein] synthetase  (n-C12:0), encoded by UTI89_C3240.
- tetradecanoate + a soluble [acyl-carrier protein] + ATP → AMP + diphosphate + a myristoyl-[acp] in the cytosol. bifunctional 2-acylglycerophosphoethanolamine acyltransferase/acyl-acyl carrier protein synthetase, encoded by UTI89_C3240.
- ATP + 5-hexenoate + a soluble [acyl-carrier protein] → a 5-hexenoyl-[acp] + AMP + diphosphate in the cytosol. RXN-16463, encoded by UTI89_C3240.
- octanoate + a soluble [acyl-carrier protein] + ATP → an octanoyl-[acp] + AMP + diphosphate in the cytosol. acyl-[acyl-carrier-protein] synthetase  (n-C8:0), encoded by UTI89_C3240.
- an L-1-phosphatidylethanolamine + lipid A-core oligosaccharide (E. coli K-12 core type with D-GlcNAc) + H+ → lipid A-core-phosphoethanolamine (hep I) + a 1,2-diacyl-sn-glycerol in the cytosol. RXN-14363, encoded by UTI89_C4086.
- an osmoregulated periplasmic glucan + an L-1-phosphatidyl-sn-glycerol ⇌ H+ + an osmoregulated periplasmic glucan with phosphoglycerol substituent + a 1,2-diacyl-sn-glycerol in the cytosol. phosphoglycerol transferase I, encoded by UTI89_C5065.
- an osmoregulated periplasmic glucan with phosphoglycerol substituent + an osmoregulated periplasmic glucan ⇌ an osmoregulated periplasmic glucan + an osmoregulated periplasmic glucan with phosphoglycerol substituent in the cytosol. PGLYCEROLTRANSII-RXN, encoded by UTI89_C5065.
- 2 an L-1-phosphatidylethanolamine + cellulose ⇌ 2 a 1,2-diacyl-sn-glycerol + phosphoethanolamine cellulose in the cytosol. RXN-19630, encoded by UTI89_C4070.
- an L-1-phosphatidylethanolamine + lipid A-core oligosaccharide (E. coli K-12 core type with D-GlcNAc) + H+ → a 1,2-diacyl-sn-glycerol + lipid A-core-pyrophosphoethanolamine in the cytosol. RXN-14379, encoded by UTI89_C4086.
- an (S-diacyl-sn-glyceryl)-L-cysteinyl-[apolipoprotein] + an L-1-phosphatidylethanolamine → an N-acyl-(S-diacyl-sn-glyceryl)-L-cysteinyl-[lipoprotein] + a 2-acyl-1-lyso-phosphatidylethanolamine + H+ in the cytosol. apolipoprotein N-acyltransferase, encoded by UTI89_C0655.
- a 2-acyl-1-lyso-phosphatidylethanolamine + H2O → a carboxylate + sn-glycero-3-phosphoethanolamine + H+ in the cytosol. lysophospholipase L2, encoded by UTI89_C4389.
- an L-1-phosphatidylethanolamine + H2O → a 2-acyl-1-lyso-phosphatidylethanolamine + a fatty acid + H+ in the cytosol. phospholipase A1 precursor, encoded by UTI89_C4384.
- a 1-palmitoyl-2-acyl-phosphatidylglycerol + lipid A-core oligosaccharide (E. coli K-12 core type) → a hepta-acylated core oligosaccharide lipid A (E. coli K-12 type) + a 2-acyl-1-lyso-phosphatidylglycerol in the cytosol. RXN-20915, encoded by UTI89_C0626.
- lipid A-core oligosaccharide (E. coli K-12 core type) + a 1-palmitoyl-2-acyl-sn-glycerol 3-phosphate → a hepta-acylated core oligosaccharide lipid A (E. coli K-12 type) + a 2-acyl-sn-glycerol 3-phosphate in the cytosol. RXN-20916, encoded by UTI89_C0626.
- a 1-palmitoyl-2-acyl-sn-glycero-3-phosphocholine + α-D-Kdo-(2→4)-α-D-Kdo-(2→6)-lipid A (E. coli) → hepta-acylated Kdo2 lipid A (E. coli) + a 2-acyl-sn-glycero-3-phosphocholine in the cytosol. RXN-20918, encoded by UTI89_C0626.
- a 2-acyl-sn-glycero-3-phosphocholine + H2O → a carboxylate + sn-glycero-3-phosphocholine + H+ in the cytosol. lysophospholipase L2, encoded by UTI89_C4389.
- 1,2-dipalmitoyl-phosphatidylserine + lipid IVA (E. coli) → lipid IVB + 2-palmitoyl-sn-glycero-3-phosphoserine in the cytosol. RXN-20919, encoded by UTI89_C0626.
- a (2E,4E)-2,4-dienoyl-CoA + NADPH + H+ → a (2E)-2-enoyl-CoA + NADP+ in the cytosol. NADPH 2,4-dienoyl-CoA reductase, encoded by UTI89_C3521.
- a (2E,4Z)-2,4-dienoyl-CoA + NADPH + H+ → a (2E)-2-enoyl-CoA + NADP+ in the cytosol. NADPH 2,4-dienoyl-CoA reductase, encoded by UTI89_C3521.
- a lyso-phospholipid + H2O → a carboxylate + a glycerophosphodiester + H+ in the cytosol. lysophospholipase L2, encoded by UTI89_C4389.
- a 6,7-dihydropteridine → a 7,8-dihydropteridine in the cytosol. RXN-21230, no gene assigned.
- a pyrimidine base lesion in DNA + H2O → a 5'-phospho-[DNA] + a [DNA]-nucleotide-3'-phosphate + 4-oxo-2-pentenal + a modified nucleobase in the cytosol. DNA-(apurinic or apyrimidinic site) lyase (Fpg type), encoded by UTI89_C0712.
- ATP + a reduced thioredoxin → dATP + an oxidized thioredoxin + H2O in the cytosol. RXN-21262, encoded by UTI89_C4842.
- GTP + a reduced thioredoxin → dGTP + an oxidized thioredoxin + H2O in the cytosol. RXN-21263, encoded by UTI89_C4842.
- H2O + a purine base lesion in DNA → a [DNA]-nucleotide-3'-phosphate + a 5'-phospho-[DNA] + 4-oxo-2-pentenal + a modified nucleobase in the cytosol. formamidopyrimidine DNA glycosylase, encoded by UTI89_C4178.
- a deoxyinosine in DNA + H2O → a deoxyinosine-[DNA]-3'-hydroxyl + a 5'-phospho-[DNA] + H+ in the cytosol. RXN-21350, encoded by UTI89_C3821.
- N-acetyl-β-D-glucosaminyl-(1 → 4)-N-acetyl-β-D-muramate + H2O → N-acetyl-β-D-glucosamine + N-acetyl-D-muramate in the cytosol. conserved hypothetical protein, encoded by UTI89_C1235.
- a holo-[hydroxymethylbilane synthase] + porphobilinogen → ammonium + a holo [hydroxymethylbilane synthase] ES intermediate in the cytosol. porphobilinogen deaminase, encoded by UTI89_C4364.
- a holo [hydroxymethylbilane synthase] ES intermediate + porphobilinogen → a [hydroxymethylbilane synthase] ES2 intermediate + ammonium in the cytosol. porphobilinogen deaminase, encoded by UTI89_C4364.
- UDP-α-D-galactose + galactosyl-(1→6)-glucosyl-(1→3)-(heptosyl)3-Kdo2-lipid A-bisphosphate → galactosyl-(1→3)-[galactosyl-(1→6)]-glucosyl-(1→3)-(heptosyl)3-Kdo2-lipid A-bisphosphate + UDP + H+ in the cytosol. lipopolysaccharide 1,3-galactosyltransferase, encoded by UTI89_C4172.
- hydrogen selenide ⇌ selenide + 2 H+ in the cytosol. RXN-22285, no gene assigned.
- hydrosulfide ⇌ S2- + H+ in the cytosol. RXN-22287, no gene assigned.
- antimonous acid ⇌ 3 H+ + antimonite in the cytosol. RXN-22328, no gene assigned.
- ATP [cytosol] + a penicillin [cytosol] + H2O [cytosol] → a penicillin [extracellular] + phosphate [cytosol] + H+ [cytosol] + ADP [cytosol]. RXN-22383, encoded by (UTI89_C0477) or (UTI89_C0476).
- ATP [cytosol] + a macrolide antibiotic [cytosol] + H2O [cytosol] → ADP [cytosol] + a macrolide antibiotic [extracellular] + phosphate [cytosol] + H+ [cytosol]. RXN-22384, encoded by (UTI89_C0477) or (UTI89_C0476).
- dihydrogen phosphate ⇌ phosphate + H+ in the cytosol. RXN-22388, no gene assigned.
- ATP [cytosol] + H2O [cytosol] + antimonous acid [cytosol] → ADP [cytosol] + phosphate [cytosol] + antimonous acid [extracellular] + H+ [cytosol]. cell division inhibitor, membrane ATPase MinD, encoded by UTI89_C1360.
- FMNH2 + dioxygen → 2 H+ + FMN-N5-peroxide in the cytosol. RXN-22443, encoded by UTI89_C1075.
- 4a-hydroxy-L-erythro-5,6,7,8-tetrahydrobiopterin → (6R)-L-erythro-6,7-dihydrobiopterin + H2O in the cytosol. molybdopterin biosynthesis, protein B, encoded by UTI89_C0781.
- (6R)-L-erythro-6,7-dihydrobiopterin → L-erythro-7,8-dihydrobiopterin in the cytosol. RXN-21000, no gene assigned.
- H2O + S-(2-hydroxyacyl)glutathione → glutathione + a 2-hydroxy carboxylate + H+ in the cytosol. probable hydroxyacylglutathione hydrolase, encoded by (UTI89_C0999) or (UTI89_C0231).
- histidinol + 2 NAD+ + H2O → L-histidine + 2 NADH + 3 H+ in the cytosol. histidinol dehydrogenase, encoded by UTI89_C2293.
- heme b + hydrogen peroxide → heme d in the cytosol. heme d biosynthesis, encoded by UTI89_C1925.
- a quaternary ammonium compound [extracellular] + H2O [cytosol] + ATP [cytosol] → a quaternary ammonium compound [cytosol] + phosphate [cytosol] + ADP [cytosol] + H+ [cytosol]. glycine betaine/L-proline transport ATP-binding protein proV, encoded by UTI89_C3037.
- meso-tartrate + NAD+ ⇌ H+ + 2-hydroxy-3-oxosuccinate + NADH in the cytosol. meso-Tartaric acid:NAD+ oxidoreductase, encoded by UTI89_C1997.
- NAD+ + L-tartrate ⇌ H+ + NADH + 2-hydroxy-3-oxosuccinate in the cytosol. tartrate dehydrogenase, encoded by UTI89_C1997.
- a protein-L-methionine-(S)-S-oxide + a reduced thioredoxin → a [protein]-L-methionine + an oxidized thioredoxin + H2O in the cytosol. methionine sulfoxide reductase B; protein-methionine-S-oxide reductase, encoded by (UTI89_C1974) or (UTI89_C4827).
- an α-limit dextrin ⇌ a α-limit dextrin with short branches in the cytosol. 4-alpha-glucanotransferase, encoded by UTI89_C3917.
- (5R)-5-benzyl-hydantoin ⇌ (5S)-5-benzyl-hydantoin in the cytosol. RXN-9387, encoded by UTI89_C3244.
- a D-5-monosubstituted hydantoin ⇌ an L-5-monosubstituted hydantoin in the cytosol. 5'-monosubstituted-hydantoin racemase, encoded by UTI89_C3244.
- 3-hydroxy-cis,cis-muconate ⇌ 2-maleylacetate in the cytosol. rxn02746, no gene assigned.
- an unfolded protein + ATP + H2O → a protein + ADP + phosphate + H+ in the cytosol. ATP phosphohydrolase (protein-secreting), encoded by (UTI89_C3899) or (UTI89_C4741) or (UTI89_C4740) or (UTI89_C2346) or (UTI89_C4301).
- a protein + H2O → 2 a peptide + 2 H+ in the cytosol. carboxy-terminal protease for penicillin-binding protein 3, encoded by UTI89_C2031.
- H2O + a protein → 2 a peptide + 2 H+ in the cytosol. 3.4.21.92-RXN, encoded by UTI89_C0177.
- a protein + H2O → 2 a peptide + 2 H+ in the cytosol. hypothetical protein, encoded by (UTI89_C1020) or (UTI89_C0467) or (UTI89_C5003).
- H2O + a protein → 2 a peptide in the cytosol. outer membrane protein 3b (a), protease VII, encoded by (UTI89_C2951) or (UTI89_C0566) or (UTI89_C1022).
- a protein + ATP + 2 H2O → 2 a peptide + ADP + phosphate + 3 H+ in the cytosol. ClpB protein, encoded by (UTI89_C0888) or (UTI89_C0946 and UTI89_C0466) or (UTI89_C0465) or (UTI89_C3197).
- H2O + a protein → 2 a peptide + 2 H+ in the cytosol. 3.4.21.92-RXN, encoded by UTI89_C5113.
- a protein + H2O → 2 a peptide + 2 H+ in the cytosol. 3.4.21.92-RXN, encoded by UTI89_C0768.
- a protein + H2O → 2 a peptide + 2 H+ in the cytosol. lysin, encoded by UTI89_C2660.
- a protein + H2O → 2 a peptide + 2 H+ in the cytosol. protease III precursor, encoded by UTI89_C3222.
- a protein + H2O → 2 a peptide + 2 H+ in the cytosol. serine endoprotease DegQ precursor, encoded by (UTI89_C3665) or (UTI89_C3666) or (UTI89_C0177).
- a protein + H2O → 2 a peptide + 2 H+ in the cytosol. putative metalloprotease YggG, encoded by (UTI89_C0980) or (UTI89_C3324) or (UTI89_C0657).
- H2O + a protein → 2 a peptide + 2 H+ in the cytosol. 3.4.21.92-RXN, encoded by UTI89_C4516.
- H+ + an adenosine34 in [tRNAArg2] + H2O → an inosine34 in [tRNAArg2] + ammonium in the cytosol. RXN0-1081, encoded by UTI89_C2879.
- [glycine cleavage system lipoyl-carrier protein]-L-lysine + a lipoyl-[acp] → a [glycine-cleavage complex H protein] N6-[(R)-lipoyl]-L-lysine + a soluble [acyl-carrier protein] + H+ in the cytosol. RXN0-1138, encoded by UTI89_C0632.
- [glycine cleavage system lipoyl-carrier protein]-L-lysine + ATP + (R)-lipoate → AMP + diphosphate + a [glycine-cleavage complex H protein] N6-[(R)-lipoyl]-L-lysine + H+ in the cytosol. lipoate--GcvH protein ligase, encoded by UTI89_C5157.
- S-adenosyl-L-methionine + a [ribosomal protein L3]-L-glutamine → a [ribosomal protein L3]-N5-methyl-L-glutamine + S-adenosyl-L-homocysteine + H+ in the cytosol. RXN0-1241, encoded by UTI89_C2615.
- a uridine in tRNA + NADPH + H+ → a 5,6-dihydrouridine in tRNA + NADP+ in the cytosol. dihydrouridine synthase, encoded by (UTI89_C4617) or (UTI89_C3702) or (UTI89_C2413).
- dITP + H2O → H+ + dIMP + diphosphate in the cytosol. 2'-Deoxyinosine-5'-triphosphate pyrophosphohydrolase, encoded by UTI89_C3343.
- XTP + H2O → H+ + XMP + diphosphate in the cytosol. XTP pyrophosphohydrolase, encoded by UTI89_C3343.
- XMP + ammonium + ATP → GMP + AMP + diphosphate + 2 H+ in the cytosol. glutamine-hydrolyzing amonia dependent GMP synthetase, encoded by UTI89_C2825.
- ethyl-2-methylacetoacetate + NADPH + H+ → ethyl-(2R)-methyl-(3S)-hydroxybutanoate + NADP+ in the cytosol. bifunctional beta-keto ester reductase/2,5-diketo-D-gluconate reductase A, encoded by UTI89_C3432.
- selenophosphate + a 5-[(methylamino)methyl]-2-thiouridine34 in tRNA + geranyl diphosphate + H2O → a 5-methylaminomethyl-2-selenouridine34 in tRNA + (2E)-3,7-dimethylocta-2,6-diene-1-thiol + diphosphate + phosphate in the cytosol. RXN0-2281, encoded by UTI89_C0532.
- S-adenosyl-L-methionine + trans-aconitate → (E)-3-(methoxycarbonyl)pent-2-enedioate + S-adenosyl-L-homocysteine in the cytosol. putative trans-aconitate 2-methyltransferase, encoded by UTI89_C1738.
- a uracil in DNA + H2O → an apyrimidinic site in DNA + uracil in the cytosol. uracil-DNA-glycosylase, encoded by UTI89_C2902.
- an unstable RecA filament-DNA complex → a stabilized RecA filament-DNA complex in the cytosol. RXN0-2606, encoded by UTI89_C2886.
- DNA with lesion + H2O → DNA without lesion in the cytosol. excinuclease ABC subunit C, encoded by (UTI89_C2114) or (UTI89_C4644) or (UTI89_C0777) or (UTI89_C1935).
- DNA with adenine:7,8-dihydro-8-oxoguanine mismatch + H2O → an apurinic site within DNA + adenine in the cytosol. A/G-specific adenine glycosylase, encoded by UTI89_C3351.
- S-(hydroxymethyl)glutathione + NAD+ ⇌ S-formylglutathione + NADH + H+ in the cytosol. S-(hydroxymethyl)glutathione dehydrogenase, encoded by UTI89_C0376.
- 3-sulfino-L-alanine + H2O → H+ + L-alanine + sulfite in the cytosol. cysteine sulfinate desulfinase, encoded by (UTI89_C3183) or (UTI89_C1872).
- 2,3-dihydroxybenzoate + dioxygen → 2-carboxymuconate + 2 H+ in the cytosol. blue copper oxidase CueO precursor, encoded by UTI89_C0136.
- 4 Cu+ + 4 H+ + dioxygen → 4 Cu2+ + 2 H2O in the cytosol. blue copper oxidase CueO precursor, encoded by UTI89_C0136.
- Cu2+ [cytosol] + ATP [cytosol] + H2O [cytosol] → Cu2+ [extracellular] + ADP [cytosol] + phosphate [cytosol] + H+ [cytosol]. Copper export via ATPase, encoded by UTI89_C0515.
- N-methyl-L-tryptophan + dioxygen + H2O → hydrogen peroxide + formaldehyde + L-tryptophan in the cytosol. N-methyl-L-tryptophan oxidase, encoded by UTI89_C1184.
- an oxidized hybrid-cluster protein + NADH → a reduced hybrid-cluster protein + NAD+ in the cytosol. NADH oxidoreductase, encoded by UTI89_C0875.
- β-aspartyl dipeptide + H2O → L-aspartate + a proteinogenic amino acid in the cytosol. isoaspartyl dipeptidase, encoded by UTI89_C5038.
- a [protein] with an N-terminal L-arginine + H2O → L-arginine + a peptide in the cytosol. alkaline phosphatase isozyme conversion protein precursor, encoded by UTI89_C3124.
- a precursor of large subunit of hydrogenase 3 + H2O → a large subunit of hydrogenase 3 + a C terminal 32 amino-acid peptide in the cytosol. hydrogenase 3 maturation protease, encoded by UTI89_C3080.
- H2O + peptidoglycan D-alanyl-DAP crosslink → peptidoglycan tetrapeptide, glycan chain 1 + peptidoglycan tetrapeptide, glycan chain 2 in the cytosol. RXN0-3461, encoded by (UTI89_C1597) or (UTI89_C2613) or (UTI89_C2408).
- 4-amino-2-methyl-5-(diphosphooxymethyl)pyrimidine + H2O → H+ + 4-amino-2-methyl-5-(phosphooxymethyl)pyrimidine + phosphate in the cytosol. 2-Methyl-4-amino-5-hydroxymethylpyrimidine diphosphatase, encoded by (UTI89_C0474) or (UTI89_C1263).
- H2O + GMP-N-ε-(N-α-acetyl lysine methyl ester) 5'-phosphoramidate → GMP + N-α-acetyl lysine methyl ester in the cytosol. RXN0-4121, encoded by UTI89_C1231.
- ATP + H2O + a supercoiled duplex DNA → ADP + phosphate + 2 a single stranded DNA in the cytosol. replicative DNA helicase, encoded by (UTI89_C1844) or (UTI89_C1635) or (UTI89_C4625) or (UTI89_C0802) or (UTI89_C0162) or (UTI89_C2461) or (UTI89_C1028) or (UTI89_C4376) or (UTI89_C2672) or (UTI89_C2002).
- NADH + H2O → 2 H+ + AMP + reduced β-nicotinamide D-ribonucleotide in the cytosol. NADH pyrophosphatase, encoded by UTI89_C3823.
- xylan + H2O → α-D-xylopyranose in the cytosol. alpha-D-xyloside xylohydrolase, encoded by UTI89_C4209.
- an exoaminopeptidase substrate + H2O → a peptide + a proteinogenic amino acid + 2 H+ in the cytosol. RXN0-5051, encoded by UTI89_C2716.
- an aminopeptidase substrate + H2O → a peptide + a proteinogenic amino acid + 2 H+ in the cytosol. RXN0-5051, encoded by UTI89_C2717.
- α-Kdo-(2->4)-α-Kdo-(2->6)-lipid IVA (E. coli) + ADP-L-glycero-β-D-manno-heptose → ADP + H+ + heptosyl-Kdo2-lipid IVA in the cytosol. Lipopolysaccharide heptosyltransferase-1, encoded by UTI89_C4166.
- a 5'-half-tRNA molecule with a 2',3'-cyclic phosphate end + a 3'-half-tRNA molecule with a 5'-OH end ⇌ a ligated tRNA with a 2'-5' linkage in the cytosol. putative 2'-5' RNA ligase, encoded by UTI89_C0161.